Streptomycin biosynthesis in Corynebacterium diphtheriae
Subsystem of 1717.498 (emmamglass/Bacterial_Pathogens_GENRE_Database), a genome-scale metabolic model of Corynebacterium diphtheriae. It holds 6 reactions and 10 genes.
The model file names no subsystems; reactions are grouped by the subsystem or pathway that their identifiers have in BiGG, VMH, KEGG or MetaCyc, so a group may be only a fragment of its pathway.
Gene identifiers with a prefix, such as cdp:CD241_0300, appear to be sequence matches in KEGG and can belong to other species.

1. Dttp:Alpha-D-Glucose-1-Phosphate Thymidylyltransferase, EC 2.7.7.24
   Glucose-1-phosphate + TTP <=> PPi + dTDPglucose  (cytosol)
   Genes: cdp:CD241_0300 or xyl:ET495_09035

2. Dtdp-Glucose 4,6-Dehydratase, EC 4.2.1.46
   dTDPglucose => dTDP-4-oxo-6-deoxy-D-glucose + H2O  (cytosol)
   Genes: hma:rrnAC2178 or cdi:DIP0362

3. Dtdp-4-Dehydrorhamnose Reductase, EC 1.1.1.133
   dTDP-4-oxo-L-rhamnose + NADPH + H+ <=> dTDP-rhamnose + NADP  (cytosol)
   Genes: aos:AXE84_07825

4. Hexokinase, EC 2.7.1.1, 2.7.1.2
   ATP + D-Glucose <=> ADP + H+ + D-glucose-6-phosphate  (cytosol)
   Genes: cdr:CDHC03_0442 or cdi:DIP1619

5. 1D-myo-inositol-3-phosphate lyase (isomerizing), EC 5.5.1.4
   6-O-phosphonato-alpha-D-glucopyranose => Inositol 3-phosphate  (cytosol)
   Genes: cdi:DIP0115

6. Myo-Inositol-1(Or 4)-Monophosphatase, EC 3.1.3.25
   Inositol 3-phosphate + H2O => Phosphate + L-Inositol  (cytosol)
   Genes: cdb:CDBH8_1546 or cdp:CD241_1348